Nucleotide metabolism - Hungateiclostridiaceae bacterium KB18
KEGG pathway ruk01232
Organism: Hungateiclostridiaceae bacterium KB18 (Prokaryotes > Bacteria > Clostridia > unclassified Oscillospiraceae)
Derived from the reference map by orthology, which does not show that the pathway is active here.
Class: Pathway map

[Guanine ribonucleotide biosynthesis, IMP => GDP,GTP (module M00050, partly present)]
Step 1: IMP => Xanthosine 5'-phosphate. IMP + NAD+ + H2O <=> Xanthosine 5'-phosphate + NADH + H+ (R01130, EC 1.1.1.205). Catalysed by IMP dehydrogenase: A4V00_09020.
Step 2: Xanthosine 5'-phosphate => GMP. ATP + Xanthosine 5'-phosphate + Ammonia <=> AMP + Diphosphate + GMP (R01230, EC 6.3.5.2). Catalysed by GMP synthase (glutamine-hydrolysing): A4V00_02250. Alternatively: ATP + Xanthosine 5'-phosphate + L-Glutamine + H2O <=> AMP + Diphosphate + GMP + L-Glutamate (R01231, EC 6.3.5.2). Catalysed by GMP synthase (glutamine-hydrolysing): A4V00_02250.
Step 3: GMP <=> GDP. ATP + GMP <=> ADP + GDP (R00332, EC 2.7.4.8). Catalysed by guanylate kinase: A4V00_02405.
Step 4: GDP <=> GTP. Reaction R00330. No gene is listed for this step.

[Adenine ribonucleotide biosynthesis, IMP => ADP,ATP (module M00049, partly present)]
Step 1: IMP => N6-(1,2-Dicarboxyethyl)-AMP. GTP + IMP + L-Aspartate <=> GDP + Orthophosphate + N6-(1,2-Dicarboxyethyl)-AMP (R01135, EC 6.3.4.4). Catalysed by adenylosuccinate synthase: A4V00_14320.
Step 2: N6-(1,2-Dicarboxyethyl)-AMP => AMP. N6-(1,2-Dicarboxyethyl)-AMP <=> Fumarate + AMP (R01083, EC 4.3.2.2). Catalysed by adenylosuccinate lyase: A4V00_14310.
Step 3: AMP <=> ADP. ATP + AMP <=> 2 ADP (R00127, EC 2.7.4.3). Catalysed by adenylate kinase: A4V00_10055.
Step 4: ADP <=> ATP. Reaction R00331. No gene is listed for this step.

[Pyrimidine ribonucleotide biosynthesis, UMP => UDP/UTP,CDP/CTP (module M00052, partly present)]
Step 1: UMP <=> UDP. ATP + UMP <=> ADP + UDP (R00158, EC 2.7.4.22). Catalysed by uridylate kinase: A4V00_16640.
Step 2: UDP <=> UTP. Reaction R00156. No gene is listed for this step.
Step 3: UTP => CTP. ATP + UTP + Ammonia <=> ADP + Orthophosphate + CTP (R00571, EC 6.3.4.2). Catalysed by CTP synthase: A4V00_15115. Alternatively: ATP + UTP + L-Glutamine + H2O <=> ADP + Orthophosphate + CTP + L-Glutamate (R00573, EC 6.3.4.2). Catalysed by CTP synthase: A4V00_15115.
Step 4: CTP <=> CDP. Reaction R00570. No gene is listed for this step.

[Pyrimidine deoxyribonucleotide biosynthesis, UDP => dTTP (module M00938, partly present)]
Step 1: UDP <=> dUDP. Reaction R02018. No gene is listed for this step.
Step 2: dUDP <=> dUTP. Reaction R02331. No gene is listed for this step.
Step 3: dUTP => dUMP. dUTP + H2O <=> dUMP + Diphosphate (R02100, EC 3.6.1.23). Catalysed by dUTP diphosphatase: A4V00_13920.
Step 4: dUMP => dTMP. 5,10-Methylenetetrahydrofolate + dUMP + NADPH + H+ <=> Tetrahydrofolate + dTMP + NADP+ (R06613, EC 2.1.1.148). Catalysed by thymidylate synthase (FAD): A4V00_12700.
Step 5: dTMP => dTDP. ATP + dTMP <=> ADP + dTDP (R02094, EC 2.7.4.9). Catalysed by dTMP kinase: A4V00_12690.
Step 6: dTDP <=> dTTP. Reaction R02093. No gene is listed for this step.

[Guanine ribonucleotide degradation, GMP => Urate (module M00959, partly present)]
Step 1: GMP => Guanosine. GMP + H2O <=> Guanosine + Orthophosphate (R01227, EC 3.1.3.5). Catalysed by 5'/3'-nucleotidase: A4V00_13865.
Step 2: Guanosine <=> Guanine. Guanosine + Orthophosphate <=> Guanine + alpha-D-Ribose 1-phosphate (R02147, EC 2.4.2.1). Catalysed by purine-nucleoside phosphorylase: A4V00_16050.
Step 3: Guanine => Xanthine. Reaction R01676. No gene is listed for this step.
Step 4: Xanthine => Urate. Reaction R02103 or R02107. No gene is listed for this step.

[Further reactions]
- IMP => Inosine. IMP + H2O <=> Inosine + Orthophosphate (R01126, EC 3.1.3.5). Catalysed by 5'/3'-nucleotidase: A4V00_13865.
- AMP => Adenosine. AMP + H2O <=> Adenosine + Orthophosphate (R00183, EC 3.1.3.5). Catalysed by 5'/3'-nucleotidase: A4V00_13865.
- Inosine <=> Hypoxanthine. Inosine + Orthophosphate <=> Hypoxanthine + alpha-D-Ribose 1-phosphate (R01863, EC 2.4.2.1). Catalysed by purine-nucleoside phosphorylase: A4V00_16050.
- Adenine <=> AMP. AMP + Diphosphate <=> Adenine + 5-Phospho-alpha-D-ribose 1-diphosphate (R00190, EC 2.4.2.7). Catalysed by adenine phosphoribosyltransferase: A4V00_09140.
- Hypoxanthine => IMP. IMP + Diphosphate <=> Hypoxanthine + 5-Phospho-alpha-D-ribose 1-diphosphate (R01132, EC 2.4.2.8). Catalysed by hypoxanthine phosphoribosyltransferase: A4V00_10725.
- dGTP => Deoxyguanosine. dGTP + H2O <=> Deoxyguanosine + Triphosphate (R01856, EC 3.1.5.1). Catalysed by dGTPase: A4V00_07230.
- dGMP => Deoxyguanosine. dGMP + H2O <=> Deoxyguanosine + Orthophosphate (R01968, EC 3.1.3.5, 3.1.3.89). Catalysed by 5'/3'-nucleotidase: A4V00_13865; 5'-deoxynucleotidase: A4V00_13430.
- Deoxyguanosine <=> Guanine. Deoxyguanosine + Orthophosphate <=> Guanine + 2-Deoxy-D-ribose 1-phosphate (R01969, EC 2.4.2.1). Catalysed by purine-nucleoside phosphorylase: A4V00_16050.
- Guanine => GMP. GMP + Diphosphate <=> Guanine + 5-Phospho-alpha-D-ribose 1-diphosphate (R01229, EC 2.4.2.8). Catalysed by hypoxanthine phosphoribosyltransferase: A4V00_10725.
- dGMP <=> dGDP. ATP + dGMP <=> ADP + dGDP (R02090, EC 2.7.4.8). Catalysed by guanylate kinase: A4V00_02405.
- Uracil => UMP. UMP + Diphosphate <=> Uracil + 5-Phospho-alpha-D-ribose 1-diphosphate (R00966, EC 2.4.2.9). Catalysed by uracil phosphoribosyltransferase: A4V00_17935.
- UMP => Uridine. UMP + H2O <=> Uridine + Orthophosphate (R00963, EC 3.1.3.5). Catalysed by 5'/3'-nucleotidase: A4V00_13865.
- Uridine => UMP. ATP + Uridine <=> ADP + UMP (R00964, EC 2.7.1.48). Catalysed by uridine kinase: A4V00_06695.
- Uridine => UMP. GTP + Uridine <=> GDP + UMP (R00968, EC 2.7.1.48). Catalysed by uridine kinase: A4V00_06695.
- Uridine <=> Uracil. Uridine + Orthophosphate <=> Uracil + alpha-D-Ribose 1-phosphate (R01876, EC 2.4.2.2). Catalysed by pyrimidine-nucleoside phosphorylase: A4V00_07025.
- CMP => Cytidine. CMP + H2O <=> Cytidine + Orthophosphate (R00511, EC 3.1.3.5). Catalysed by 5'/3'-nucleotidase: A4V00_13865.
- Cytidine => CMP. ATP + Cytidine <=> ADP + CMP (R00513, EC 2.7.1.48). Catalysed by uridine kinase: A4V00_06695.
- CMP <=> CDP. ATP + CMP <=> ADP + CDP (R00512, EC 2.7.4.25). Catalysed by CMP/dCMP kinase: A4V00_08425.
- Cytidine => CMP. GTP + Cytidine <=> GDP + CMP (R00517, EC 2.7.1.48). Catalysed by uridine kinase: A4V00_06695.
- Cytidine => Uridine. Cytidine + H2O <=> Uridine + Ammonia (R01878, EC 3.5.4.5). Catalysed by cytidine deaminase: A4V00_07020, A4V00_15130.
- Cytidine <=> Cytosine. Cytidine + Orthophosphate <=> Cytosine + alpha-D-Ribose 1-phosphate (R02296, EC 2.4.2.2). Catalysed by pyrimidine-nucleoside phosphorylase: A4V00_07025.
- dCMP => dUMP. dCMP + H2O <=> dUMP + Ammonia (R01663, EC 3.5.4.12). Catalysed by dCMP deaminase: A4V00_10420.
- dUMP => dUDP. ATP + dUMP <=> ADP + dUDP (R02098, EC 2.7.4.9). Catalysed by dTMP kinase: A4V00_12690.
- dUMP => Deoxyuridine. dUMP + H2O <=> Deoxyuridine + Orthophosphate (R02102, EC 3.1.3.5, 3.1.3.89). Catalysed by 5'/3'-nucleotidase: A4V00_13865; 5'-deoxynucleotidase: A4V00_13430.
- dCMP => Deoxycytidine. dCMP + H2O <=> Deoxycytidine + Orthophosphate (R01664, EC 3.1.3.5, 3.1.3.89). Catalysed by 5'/3'-nucleotidase: A4V00_13865; 5'-deoxynucleotidase: A4V00_13430.
- dCMP <=> dCDP. ATP + dCMP <=> ADP + dCDP (R01665, EC 2.7.4.25). Catalysed by CMP/dCMP kinase: A4V00_08425.
- Deoxycytidine => Deoxyuridine. Deoxycytidine + H2O <=> Deoxyuridine + Ammonia (R02485, EC 3.5.4.5). Catalysed by cytidine deaminase: A4V00_07020, A4V00_15130.
- dTMP => Thymidine. dTMP + H2O <=> Thymidine + Orthophosphate (R01569, EC 3.1.3.5, 3.1.3.89). Catalysed by 5'/3'-nucleotidase: A4V00_13865; 5'-deoxynucleotidase: A4V00_13430.
- Thymidine <=> Thymine. Thymidine + Orthophosphate <=> Thymine + 2-Deoxy-D-ribose 1-phosphate (R01570, EC 2.4.2.2). Catalysed by pyrimidine-nucleoside phosphorylase: A4V00_07025.
- dTTP => dTMP. dTTP + H2O <=> dTMP + Diphosphate (R11323, EC 3.6.1.-). Catalysed by nucleoside triphosphate pyrophosphatase: A4V00_18920.
- Adenosine <=> Adenine. Adenosine + Orthophosphate <=> Adenine + alpha-D-Ribose 1-phosphate (R01561, EC 2.4.2.1). Catalysed by purine-nucleoside phosphorylase: A4V00_16050.
- Xanthine => Xanthosine 5'-phosphate. Xanthosine 5'-phosphate + Diphosphate <=> Xanthine + 5-Phospho-alpha-D-ribose 1-diphosphate (R02142, EC 2.4.2.8). Catalysed by hypoxanthine phosphoribosyltransferase: A4V00_10725.
- Xanthosine 5'-phosphate => Xanthosine. Xanthosine 5'-phosphate + H2O <=> Xanthosine + Orthophosphate (R02719, EC 3.1.3.5). Catalysed by 5'/3'-nucleotidase: A4V00_13865.
- Xanthosine <=> Xanthine. Xanthosine + Orthophosphate <=> Xanthine + alpha-D-Ribose 1-phosphate (R02297, EC 2.4.2.1). Catalysed by purine-nucleoside phosphorylase: A4V00_16050.
- ATP => dATP. ATP + Formate <=> dATP + CO2 + H2O (R11634, EC 1.1.98.6). Catalysed by ribonucleoside-triphosphate reductase (formate): A4V00_13875.
- GTP => dGTP. GTP + Formate <=> dGTP + CO2 + H2O (R11633, EC 1.1.98.6). Catalysed by ribonucleoside-triphosphate reductase (formate): A4V00_13875.
- UTP => UMP. UTP + H2O <=> UMP + Diphosphate (R00662, EC 3.6.1.-). Catalysed by nucleoside triphosphate pyrophosphatase: A4V00_18920.
- UTP => dUTP. UTP + Formate <=> dUTP + CO2 + H2O (R11635, EC 1.1.98.6). Catalysed by ribonucleoside-triphosphate reductase (formate): A4V00_13875.
- CTP => CMP. CTP + H2O <=> CMP + Diphosphate (R00515, EC 3.6.1.-). Catalysed by nucleoside triphosphate pyrophosphatase: A4V00_18920.
- CTP => dCTP. CTP + Formate <=> dCTP + CO2 + H2O (R11636, EC 1.1.98.6). Catalysed by ribonucleoside-triphosphate reductase (formate): A4V00_13875.
- XTP => Xanthosine 5'-phosphate. XTP + H2O <=> Xanthosine 5'-phosphate + Diphosphate (R02720, EC 3.6.1.66). Catalysed by XTP/dITP diphosphohydrolase: A4V00_13515.
- dITP => 2'-Deoxyinosine 5'-phosphate. dITP + H2O <=> 2'-Deoxyinosine 5'-phosphate + Diphosphate (R03531, EC 3.6.1.66). Catalysed by XTP/dITP diphosphohydrolase: A4V00_13515.
- 2'-Deoxyinosine 5'-phosphate => Deoxyinosine. 2'-Deoxyinosine 5'-phosphate + H2O <=> Deoxyinosine + Orthophosphate (R12958, EC 3.1.3.5, 3.1.3.89). Catalysed by 5'/3'-nucleotidase: A4V00_13865; 5'-deoxynucleotidase: A4V00_13430.
- Deoxyinosine <=> Hypoxanthine. Deoxyinosine + Orthophosphate <=> Hypoxanthine + 2-Deoxy-D-ribose 1-phosphate (R02748, EC 2.4.2.1). Catalysed by purine-nucleoside phosphorylase: A4V00_16050.
- dAMP <=> dADP. ATP + dAMP <=> ADP + dADP (R01547, EC 2.7.4.3). Catalysed by adenylate kinase: A4V00_10055.
- dAMP => Deoxyadenosine. dAMP + H2O <=> Deoxyadenosine + Orthophosphate (R02088, EC 3.1.3.5, 3.1.3.89). Catalysed by 5'/3'-nucleotidase: A4V00_13865; 5'-deoxynucleotidase: A4V00_13430.
- Deoxyadenosine <=> Adenine. Deoxyadenosine + Orthophosphate <=> Adenine + 2-Deoxy-D-ribose 1-phosphate (R02557, EC 2.4.2.1). Catalysed by purine-nucleoside phosphorylase: A4V00_16050.
